Reactions with no subsystem in Lactiplantibacillus plantarum (part 1 of 2)
Subsystem of Lactobacillus plantarum strain MHO2.5 (Tjmoutinho/Lactobacillus), a genome-scale metabolic model of Lactiplantibacillus plantarum. It holds 291 reactions and 249 genes.

1. N-Acyl-L-aspartate amidohydrolase (rxn00390_c), EC 3.5.1.15
   H2O + N-Acyl-L-aspartate ⇌ L-Aspartate + Carboxylic acid  (cytosol)
   Genes: 1590_._337_._peg_._2982

2. aminopeptidase (rxn12637_c), EC 3.4.13.18
   H2O + gly-asp-L ⇌ Glycine + L-Aspartate  (cytosol)
   Genes: 1590_._337_._peg_._2717 or 1590_._337_._peg_._40

3. Gly-Phe aminopeptidase (rxn12846_c), EC 3.4.11.2
   H2O + Gly-Phe ⇌ Glycine + L-Phenylalanine  (cytosol)
   Genes: 1590_._337_._peg_._2717 or 1590_._337_._peg_._40

4. aminopeptidase (rxn12641_c), EC 3.4.13.18
   H2O + L-alanylglycine ⇌ Glycine + L-Alanine  (cytosol)
   Genes: 1590_._337_._peg_._2717 or 1590_._337_._peg_._40

5. Gly-Try aminopeptidase (rxn12847_c), EC 3.4.11.2
   H2O + Gly-Tyr ⇌ Glycine + L-Tyrosine  (cytosol)
   Genes: 1590_._337_._peg_._2717 or 1590_._337_._peg_._40

6. aminopeptidase (rxn12646_c), EC 3.4.13.18
   H2O + Gly-Gln ⇌ Glycine + L-Glutamine  (cytosol)
   Genes: 1590_._337_._peg_._2717 or 1590_._337_._peg_._40

7. Gly-Cys aminopeptidase (rxn12844_c), EC 3.4.11.2
   H2O + Gly-Cys ⇌ Glycine + L-Cysteine  (cytosol)
   Genes: 1590_._337_._peg_._2717 or 1590_._337_._peg_._40

8. methionyl aminopeptidase (rxn12634_c)
   H2O + gly-glu-L ⇌ L-Glutamate + Glycine  (cytosol)
   Genes: 1590_._337_._peg_._2717 or 1590_._337_._peg_._40

9. 10-Formyltetrahydrofolate:L-glutamate ligase (ADP-forming) (rxn01210_c), EC 6.3.2.12, 6.3.2.17
   ATP + L-Glutamate + 10-Formyltetrahydrofolate → ADP + Phosphate + H+ + 10-Formyl-THF-L-glutamate  (cytosol)
   Genes: (1590_._337_._peg_._1055 or 1590_._337_._peg_._2437) and (1590_._337_._peg_._1055 or 1590_._337_._peg_._2437)

10. methionyl aminopeptidase (rxn12640_c)
   H2O + ala-L-glu-L ⇌ L-Glutamate + L-Alanine  (cytosol)
   Genes: 1590_._337_._peg_._2717 or 1590_._337_._peg_._40

11. 4-Hydroxy-L-glutamate:2-oxoglutarate aminotransferase (rxn02339_c), EC 2.6.1.23
   2-Oxoglutarate + 4-Hydroxy-L-glutamate ⇌ L-Glutamate + 4-Hydroxy-2-oxoglutarate  (cytosol)
   Genes: 1590_._337_._peg_._171 or 1590_._337_._peg_._1735 or 1590_._337_._peg_._2064 or 1590_._337_._peg_._2937 or 1590_._337_._peg_._2939 or 1590_._337_._peg_._3033 or 1590_._337_._peg_._3034

12. ATP:L-glutamate 1-phosphotransferase (rxn00181_c), EC 2.7.2.13
   ATP + L-Glutamate + H+ ⇌ ADP + L-Glutamyl 1-phosphate  (cytosol)
   Genes: 1590_._337_._peg_._1661

13. GramPositiveBiomass auto biomass (bio1)
   41.2914 ATP + 0.00793966 NAD + 0.00793966 NADP + 0.00793966 CoA + 0.00793966 FAD + 0.00793966 Pyridoxal phosphate + 0.00793966 S-Adenosyl-L-methionine + 0.261005 L-Glutamate + 0.00793966 Heme + 0.00793966 Mn2+ + 0.409331 Glycine + 0.00793966 Zn2+ + 0.267561 L-Alanine + 0.0424026 GTP + 0.323695 L-Lysine + 0.148326 L-Aspartate + 0.00793966 GSH + 0.00793966 Sulfate + 0.193398 L-Arginine + 0.0261242 CTP + 0.261005 L-Glutamine + 0.216753 L-Serine + 0.00793966 TPP + 0.00793966 Cu2+ + 0.113498 L-Methionine + 0.0282247 UTP + 0.00793966 Ca2+ + 0.0544956 L-Tryptophan + 0.176189 L-Phenylalanine + 41.257 H+ + 0.11104 L-Tyrosine + 0.056954 L-Cysteine + 0.00793966 Tetrahydrofolate + 0.00793966 Cl- + 0.34746 L-Leucine + 0.0149559 dATP + 0.00793966 Putrescine + 0.0819482 L-Histidine + 0.161028 L-Proline + 0.148326 L-Asparagine + 0.00793966 Co2+ + 0.307716 L-Valine + 0.186842 L-Threonine + 0.00793966 Calomide + 0.00793966 10-Formyltetrahydrofolate + 0.00793966 K+ + 0.00793966 Riboflavin + 0.011919 dGTP + 0.00793966 Mg + 0.00793966 Spermidine + 0.270429 L-Isoleucine + 0.00793966 5-Methyltetrahydrofolate + 0.011919 dCTP + 0.0149559 TTP + 0.00793966 Siroheme + 0.00180606 Bactoprenyl diphosphate + 0.00793966 Fe2+ + 0.00793966 fe3 + 0.00180606 tcam + 0.00793966 ACP + 0.00793966 2-Demethylmenaquinone 8 + 0.00793966 Menaquinone 8 + 0.00858713 phosphatidylethanolamine dioctadecanoyl + 0.00858713 Phosphatidylglycerol dioctadecanoyl + 0.00793966 Ubiquinone-8 + 0.00180606 Peptidoglycan polymer (n subunits) + 0.00180606 glycerol teichoic acid (n=45), linked, unsubstituted + 0.00180606 glycerol teichoic acid (n=45), linked, D-ala substituted + 0.00180606 glycerol teichoic acid (n=45), linked, glucose substituted + 0.00858713 Diisoheptadecanoylphosphatidylethanolamine + 0.00858713 Dianteisoheptadecanoylphosphatidylethanolamine + 0.00858713 Diisoheptadecanoylphosphatidylglycerol + 0.00858713 Dianteisoheptadecanoylphosphatidylglycerol + 0.00180606 Stearoyllipoteichoic acid (n=24), linked, unsubstituted + 0.00180606 Isoheptadecanoyllipoteichoic acid (n=24), linked, unsubstituted + 0.00180606 Anteisoheptadecanoyllipoteichoic acid (n=24), linked, unsubstituted + 0.00180606 Stearoyllipoteichoic acid (n=24), linked, glucose substituted + 0.00180606 Isoheptadecanoyllipoteichoic acid (n=24), linked, glucose substituted + 0.00180606 Anteisoheptadecanoyllipoteichoic acid (n=24), linked, glucose substituted + 0.00180606 Stearoyllipoteichoic acid (n=24), linked, N-acetyl-D-glucosamine + 0.00180606 Isoheptadecanoyllipoteichoic acid (n=24), linked, N-acetyl-D-glucosamine + 0.00180606 Anteisoheptadecanoyllipoteichoic acid (n=24), linked, N-acetyl-D-glucosamine + 0.00180606 Stearoyllipoteichoic acid (n=24), linked, D-alanine substituted + 0.00180606 Isoheptadecanoyllipoteichoic acid (n=24), linked, D-alanine substituted + 0.00180606 Anteisoheptadecanoyllipoteichoic acid (n=24), linked, D-alanine substituted + 0.00858713 Stearoylcardiolipin (B. subtilis) + 0.00858713 Isoheptadecanoylcardiolipin (B. subtilis) + 0.00858713 Anteisoheptadecanoylcardiolipin (B. subtilis) + Protein biosynthesis + DNA replication + RNA transcription → 45.354 H2O + 41.257 ADP + 41.2491 Phosphate + 0.184896 PPi + 0.00793966 Dimethylbenzimidazole + 0.00793966 Cobinamide + Biomass + 0.00793966 apo-ACP + 0.00722423 Peptidoglycan polymer (n-1 subunits)  (cytosol)

14. Teichoic acid (glucose substituted) export (rxn10195_c), EC 3.6.3.40
   Prenol-45n teichoic acid-glucose substituted + Peptidoglycan polymer (n-1 subunits) ⇌ H+ + Undecaprenylphosphate + glycerol teichoic acid (n=45), linked, glucose substituted  (cytosol)
   Genes: 1590_._337_._peg_._3141 and 1590_._337_._peg_._3142

15. Teichoic acid (unsubstituted) export (rxn10194_c), EC 3.6.3.40
   Prenol-45n teichoic acid + Peptidoglycan polymer (n-1 subunits) ⇌ H+ + Undecaprenylphosphate + glycerol teichoic acid (n=45), linked, unsubstituted  (cytosol)
   Genes: 1590_._337_._peg_._3141 and 1590_._337_._peg_._3142

16. Teichoic acid (D-alanine substituted) export (rxn10196_c), EC 3.6.3.40
   Prenol-45n teichoic acid-alanine substituted + Peptidoglycan polymer (n-1 subunits) ⇌ H+ + Undecaprenylphosphate + glycerol teichoic acid (n=45), linked, D-ala substituted  (cytosol)
   Genes: 1590_._337_._peg_._3141 and 1590_._337_._peg_._3142

17. Peptidoglycan subunit synthesis (rxn10199_c)
   Undecaprenyl-diphospho-N-acetylmuramoyl--N-acetylglucosamine-L-ala-D-glu-meso-2-6-diaminopimeloyl-D-ala-D-ala + Peptidoglycan polymer (n-1 subunits) ⇌ Bactoprenyl diphosphate + Peptidoglycan polymer (n subunits)  (cytosol)
   Genes: 1590_._337_._peg_._182 or 1590_._337_._peg_._2942

18. methionyl aminopeptidase (rxn12644_c)
   H2O + ala-L-Thr-L ⇌ L-Alanine + L-Threonine  (cytosol)
   Genes: 1590_._337_._peg_._2717 or 1590_._337_._peg_._40

19. aminopeptidase (rxn12639_c), EC 3.4.13.18
   H2O + Ala-Gln ⇌ L-Alanine + L-Glutamine  (cytosol)
   Genes: 1590_._337_._peg_._2717 or 1590_._337_._peg_._40

20. aminopeptidase (rxn12633_c), EC 3.4.13.18
   H2O + ala-L-asp-L ⇌ L-Alanine + L-Aspartate  (cytosol)
   Genes: 1590_._337_._peg_._2717 or 1590_._337_._peg_._40

21. aminopeptidase (rxn12642_c), EC 3.4.13.18
   H2O + Ala-His ⇌ L-Alanine + L-Histidine  (cytosol)
   Genes: 1590_._337_._peg_._2717 or 1590_._337_._peg_._40

22. methionyl aminopeptidase (rxn12636_c)
   H2O + H+ + met-L-ala-L ⇌ L-Alanine + L-Methionine  (cytosol)
   Genes: 1590_._337_._peg_._2717 or 1590_._337_._peg_._40

23. aminopeptidase (rxn12635_c), EC 3.4.13.18
   H2O + Gly-Met ⇌ Glycine + L-Methionine  (cytosol)
   Genes: 1590_._337_._peg_._2717 or 1590_._337_._peg_._40

24. Gly-Leu aminopeptidase (rxn12845_c), EC 3.4.11.2
   H2O + Gly-Leu ⇌ Glycine + L-Leucine  (cytosol)
   Genes: 1590_._337_._peg_._2717 or 1590_._337_._peg_._40

25. Glycodeoxycholate amidohydrolase (rxn03094_c), EC 3.5.1.24
   H2O + Glycodeoxycholate ⇌ Glycine + Deoxycholate  (cytosol)
   Genes: 1590_._337_._peg_._389

26. methionyl aminopeptidase (rxn12645_c)
   H2O + gly-asn-L ⇌ Glycine + L-Asparagine  (cytosol)
   Genes: 1590_._337_._peg_._2717 or 1590_._337_._peg_._40

27. Taurodeoxycholate amidohydrolase (rxn03095_c), EC 3.5.1.24
   H2O + Taurodeoxycholate ⇌ Taurine + Deoxycholate  (cytosol)
   Genes: 1590_._337_._peg_._389

28. L-Histidinol:NAD+ oxidoreductase (rxn00859_c), EC 1.1.1.23
   H2O + 2 NAD + L-Histidinol ⇌ 2 NADH + 3 H+ + L-Histidine  (cytosol)
   Genes: 1590_._337_._peg_._2568

29. thiazole phosphate synthesis (rxn09310_c)
   ATP + L-Tyrosine + L-Cysteine + 1-deoxy-D-xylulose5-phosphate → H2O + CO2 + PPi + AMP + L-Alanine + 2 H+ + 4-Methyl-5--2-phosphoethyl-thiazole + 4-Hydroxy-benzylalcohol  (cytosol)
   Genes: 1590_._337_._peg_._543

30. O-Succinyl-L-homoserine succinate-lyase (adding cysteine) (rxn01816_c), EC 2.5.1.48
   Succinate + H+ + Cystathionine ⇌ L-Cysteine + O-Succinyl-L-homoserine  (cytosol)
   Genes: 1590_._337_._peg_._2999

31. O-Acylcarnitine acylhydrolase (rxn06062_c), EC 3.1.1.28
   H2O + O-Acylcarnitine ⇌ Carboxylic acid + H+ + Carnitine  (cytosol)
   Genes: 1590_._337_._peg_._1109

32. rxn07056 (rxn07056_c), EC 3.5.1.1, 3.5.1.12, 3.5.1.19
   H2O + Amide ⇌ NH3 + Carboxylic acid  (cytosol)
   Genes: 1590_._337_._peg_._1192 or 1590_._337_._peg_._1335 or 1590_._337_._peg_._1554 or 1590_._337_._peg_._2577

33. palmitoyl-lipoteichoic acid synthesis (n=24), linked, glucose substituted (rxn10298_c), EC 2.4.1.52
   24 UDP-glucose + Palmitoyllipoteichoic acid (n=24), linked, unsubstituted ⇌ 24 UDP + Palmitoyllipoteichoic acid (n=24), linked, glucose substituted  (cytosol)
   Genes: 1590_._337_._peg_._2808 or 1590_._337_._peg_._2813 or 1590_._337_._peg_._2814 or 1590_._337_._peg_._2815

34. [Acyl-carrier-protein] acetyltransferase (rxn05457_c)
   CoA + Myristoyl-ACP ⇌ Myristoyl-CoA + ACP  (cytosol)
   Genes: 1590_._337_._peg_._110

35. stearyl-ACP:[acyl-carrier-protein] transferase (rxn05459_c), EC 2.3.1.3
   CoA + H+ + Octodecanoyl-ACP ⇌ strcoa + ACP  (cytosol)
   Genes: 1590_._337_._peg_._110

36. 13-methyl-tetra-decanoyl-ACP:[acyl-carrier-protein] transferase (rxn05453_c), EC 2.3.1.0
   CoA + 2 H+ + 13-methyl-tetra-decanoyl-ACP ⇌ fa3coa + ACP  (cytosol)
   Genes: 1590_._337_._peg_._110

37. 2-methylbutanoyl-CoA:[acyl-carrier-protein] transferase (rxn05358_c), EC 2.3.1.0
   2-Methylbutyryl-CoA + ACP ⇌ CoA + H+ + 2-methylbutyryl-ACP  (cytosol)
   Genes: 1590_._337_._peg_._110

38. 4-methyl-3-oxo-hexanoyl-ACP:malonyl-[acyl-carrier-protein] C-acyltransferase (decarboxylating) (rxn05359_c), EC 2.3.1.0
   Malonyl-acyl-carrierprotein- + 2-methylbutyryl-ACP → CO2 + ACP + 4-methyl-3-oxo-hexanoyl-ACP  (cytosol)
   Genes: (1590_._337_._peg_._108 or 1590_._337_._peg_._604) and 1590_._337_._peg_._112

39. 2-methylpropionyl-CoA:[acyl-carrier-protein] transferase (rxn05408_c), EC 2.3.1.0
   Isobutyryl-CoA + ACP ⇌ CoA + H+ + isobutyryl-ACP  (cytosol)
   Genes: 1590_._337_._peg_._110

40. 2-methylpropionyl-ACP:malonyl-[acyl-carrier-protein] C-acyltransferase (decarboxylating) (rxn05409_c), EC 2.3.1.0
   Malonyl-acyl-carrierprotein- + isobutyryl-ACP → CO2 + ACP + 4-methyl-3-oxo-pentanoyl-ACP  (cytosol)
   Genes: (1590_._337_._peg_._108 or 1590_._337_._peg_._604) and 1590_._337_._peg_._112

41. 14-methyl-hexa-decanoyl-ACP:[acyl-carrier-protein] transferase (rxn05452_c), EC 2.3.1.0
   CoA + 2 H+ + 14-methyl-hexa-decanoyl-ACP ⇌ fa12coa + ACP  (cytosol)
   Genes: 1590_._337_._peg_._110

42. anteisoheptadecanoyl-1-acylglycerol-3-phosphate O-acyltransferase (rxn10215_c), EC 2.3.1.51
   fa12coa + 1-anteisoheptadecanoyl-sn-glycerol 3-phosphate → CoA + H+ + 1,2-dianteisoheptadecanoyl-sn-glycerol 3-phosphate  (cytosol)

43. anteisoheptadecanoyl-phosphatidate cytidylyltransferase (rxn10221_c), EC 2.7.7.41
   CTP + 1,2-dianteisoheptadecanoyl-sn-glycerol 3-phosphate ⇌ PPi + H+ + CDP-1,2-dianteisoheptadecanoylglycerol  (cytosol)
   Genes: 1590_._337_._peg_._431

44. anteisoheptadecanoyl-CDPdiacylglycerol:sn-glycerol-3-phosphate 3-phosphatidyltransferase (rxn10260_c), EC 2.7.8.5
   Glycerol-3-phosphate + CDP-1,2-dianteisoheptadecanoylglycerol ⇌ CMP + Dianteisoheptadecanoylphosphatidylglycerophosphate  (cytosol)
   Genes: 1590_._337_._peg_._2422

45. anteisoheptadecanoyl-Phosphatidylglycerophosphate phosphohydrolase (rxn10266_c), EC 3.1.3.27
   H2O + Dianteisoheptadecanoylphosphatidylglycerophosphate → Phosphate + H+ + Dianteisoheptadecanoylphosphatidylglycerol  (cytosol)

46. anteisoheptadecanoyl-cardiolipin synthase (rxn10338_c)
   2 Dianteisoheptadecanoylphosphatidylglycerol → Glycerol + Anteisoheptadecanoylcardiolipin (B. subtilis)  (cytosol)

47. Glycerophosphodiester phosphodiesterase (Glycerophosphoglycerol) (rxn08669_c), EC 3.1.4.46
   H2O + Glycerophosphoglycerol ⇌ H+ + Glycerol-3-phosphate + Glycerol  (cytosol)
   Genes: 1590_._337_._peg_._25 or 1590_._337_._peg_._2586 or 1590_._337_._peg_._2587 or 1590_._337_._peg_._2830

48. isopentadecanoyl-CDPdiacylglycerol:sn-glycerol-3-phosphate 3-phosphatidyltransferase (rxn10262_c), EC 2.7.8.5
   Glycerol-3-phosphate + CDP-1,2-diisopentadecanoylglycerol ⇌ CMP + Diisopentadecanoylphosphatidylglycerophosphate  (cytosol)
   Genes: 1590_._337_._peg_._2422

49. anteisopentadecanoyl-CDPdiacylglycerol:sn-glycerol-3-phosphate 3-phosphatidyltransferase (rxn10263_c), EC 2.7.8.5
   Glycerol-3-phosphate + CDP-1,2-dianteisopentadecanoylglycerol ⇌ CMP + Dianteisopentadecanoylphosphatidylglycerophosphate  (cytosol)
   Genes: 1590_._337_._peg_._2422

50. Phosphatidylglycerol synthase (n-C16:0) (rxn09111_c), EC 2.7.8.5
   Glycerol-3-phosphate + CDP-1,2-dihexadecanoylglycerol ⇌ CMP + Phosphatidylglycerophosphate dihexadecanoyl  (cytosol)
   Genes: 1590_._337_._peg_._2422

51. Phosphatidylglycerol synthase (n-C18:1) (rxn09114_c), EC 2.7.8.5
   Glycerol-3-phosphate + CDP-1,2-dioctadec-11-enoylglycerol ⇌ CMP + Phosphatidylglycerophosphate dioctadec-11-enoyl  (cytosol)
   Genes: 1590_._337_._peg_._2422

52. isohexadecanoyl-CDPdiacylglycerol:sn-glycerol-3-phosphate 3-phosphatidyltransferase (rxn10264_c), EC 2.7.8.5
   Glycerol-3-phosphate + CDP-1,2-diisohexadecanoylglycerol ⇌ CMP + Diisohexadecanoylphosphatidylglycerophosphate  (cytosol)
   Genes: 1590_._337_._peg_._2422

53. Phosphatidylglycerol synthase (n-C18:0) (rxn09113_c), EC 2.7.8.5
   Glycerol-3-phosphate + CDP-1,2-dioctadecanoylglycerol ⇌ CMP + Phosphatidylglycerophosphate dioctadecanoyl  (cytosol)
   Genes: 1590_._337_._peg_._2422

54. Phosphatidylglycerol synthase (n-C14:1) (rxn09110_c), EC 2.7.8.5
   Glycerol-3-phosphate + CDP-1,2-ditetradec-7-enoylglycerol ⇌ CMP + Phosphatidylglycerophosphate ditetradec-7-enoyl  (cytosol)
   Genes: 1590_._337_._peg_._2422

55. Phosphatidylglycerol synthase (n-C14:0) (rxn09109_c), EC 2.7.8.5
   Glycerol-3-phosphate + CDP-1,2-ditetradecanoylglycerol ⇌ CMP + Phosphatidylglycerophosphate ditetradecanoyl  (cytosol)
   Genes: 1590_._337_._peg_._2422

56. isoheptadecanoyl-CDPdiacylglycerol:sn-glycerol-3-phosphate 3-phosphatidyltransferase (rxn10259_c), EC 2.7.8.5
   Glycerol-3-phosphate + CDP-1,2-diisoheptadecanoylglycerol ⇌ CMP + Diisoheptadecanoylphosphatidylglycerophosphate  (cytosol)
   Genes: 1590_._337_._peg_._2422

57. isoheptadecanoyl-Phosphatidylglycerophosphate phosphohydrolase (rxn10265_c), EC 3.1.3.27
   H2O + Diisoheptadecanoylphosphatidylglycerophosphate → Phosphate + H+ + Diisoheptadecanoylphosphatidylglycerol  (cytosol)

58. isoheptadecanoyl-cardiolipin synthase (rxn10337_c)
   2 Diisoheptadecanoylphosphatidylglycerol → Glycerol + Isoheptadecanoylcardiolipin (B. subtilis)  (cytosol)

59. isotetradecanoyl-CDPdiacylglycerol:sn-glycerol-3-phosphate 3-phosphatidyltransferase (rxn10261_c), EC 2.7.8.5
   Glycerol-3-phosphate + CDP-1,2-diisotetradecanoylglycerol ⇌ CMP + Diisotetradecanoylphosphatidylglycerophosphate  (cytosol)
   Genes: 1590_._337_._peg_._2422

60. Phosphatidylglycerol synthase (n-C12:0) (rxn09108_c), EC 2.7.8.5
   Glycerol-3-phosphate + CDP-1,2-didodecanoylglycerol ⇌ CMP + Phosphatidylglycerophosphate didodecanoyl  (cytosol)
   Genes: 1590_._337_._peg_._2422

61. Phosphatidylglycerol synthase (n-C16:1) (rxn09112_c), EC 2.7.8.5
   Glycerol-3-phosphate + CDP-1,2-dihexadec-9-enoylglycerol ⇌ CMP + Phosphatidylglycerophosphate dihexadec-9-enoyl  (cytosol)
   Genes: 1590_._337_._peg_._2422

62. anteisoheptadecanoyl-glycerol-3-phosphate O-acyltransferase (rxn10206_c), EC 2.3.1.15
   Glycerol-3-phosphate + fa12coa → CoA + 1-anteisoheptadecanoyl-sn-glycerol 3-phosphate  (cytosol)

63. Lysophospholipase L2 (2-acylglycerophosphotidate, n-C18:0) (rxn08822_c), EC 3.1.1.5
   2 H+ + Glycerol-3-phosphate + ocdca → H2O + 2-octadecanoyl-sn-glycerol 3-phosphate  (cytosol)

64. Phospholipase A1 (phosphatidate, n-C18:0) (periplasm) (rxn09128_c), EC 3.1.1.32
   H+ + ocdca + 2-octadecanoyl-sn-glycerol 3-phosphate → H2O + 1,2-dioctadecanoyl-sn-glycerol 3-phosphate  (cytosol)

65. CDP-diacylglycerol synthetase (n-C18:0) (rxn08311_c), EC 2.7.7.41
   CTP + 1,2-dioctadecanoyl-sn-glycerol 3-phosphate ⇌ PPi + H+ + CDP-1,2-dioctadecanoylglycerol  (cytosol)
   Genes: 1590_._337_._peg_._431

66. Phosphatidate phosphatase (n-C18:0) (rxn09067_c), EC 3.1.3.4
   H2O + 1,2-dioctadecanoyl-sn-glycerol 3-phosphate → Phosphate + H+ + 1,2-Diacyl-sn-glycerol dioctadecanoyl  (cytosol)

67. stearoyl-UDP-glucosyltransferase (monoglucosyl) (rxn10282_c)
   UDP-glucose + 1,2-Diacyl-sn-glycerol dioctadecanoyl → UDP + Monoglucosyl-1,2 distearoylglycerol  (cytosol)

68. stearoyl-UDP-glucosyltransferase (diglucosyl) (rxn10273_c)
   UDP-glucose + Monoglucosyl-1,2 distearoylglycerol → UDP + Diglucosyl-1,2 distearoylglycerol  (cytosol)

69. stearoyl-lipoteichoic acid synthesis (n=24), linked, unsubstituted (rxn10291_c), EC 2.7.8.12
   24 CDPglycerol + Diglucosyl-1,2 distearoylglycerol → 24 CMP + 24 H+ + Stearoyllipoteichoic acid (n=24), linked, unsubstituted  (cytosol)

70. stearoyl-lipoteichoic acid synthesis (n=24), linked, glucose substituted (rxn10300_c), EC 2.4.1.52
   24 UDP-glucose + Stearoyllipoteichoic acid (n=24), linked, unsubstituted ⇌ 24 UDP + Stearoyllipoteichoic acid (n=24), linked, glucose substituted  (cytosol)
   Genes: 1590_._337_._peg_._2808 or 1590_._337_._peg_._2813 or 1590_._337_._peg_._2814 or 1590_._337_._peg_._2815

71. stearoyl-lipoteichoic acid synthesis (n=24), unlinked, D-alanine substituted (rxn10318_c)
   24 ATP + 24 D-Alanine + Stearoyllipoteichoic acid (n=24), linked, unsubstituted → 24 PPi + 24 AMP + 48 H+ + Stearoyllipoteichoic acid (n=24), linked, D-alanine substituted  (cytosol)
   Genes: 1590_._337_._peg_._401

72. stearoyl-lipoteichoic acid synthesis (n=24), linked, N-acetylglucosamine substituted (rxn10309_c), EC 2.7.8.-
   24 UDP-N-acetylglucosamine + Stearoyllipoteichoic acid (n=24), linked, unsubstituted → 24 UDP + Stearoyllipoteichoic acid (n=24), linked, N-acetyl-D-glucosamine  (cytosol)

73. isoheptadecanoyl-glycerol-3-phosphate O-acyltransferase (rxn10205_c), EC 2.3.1.15
   Glycerol-3-phosphate + fa11coa → CoA + 1-isoheptadecanoyl-sn-glycerol 3-phosphate  (cytosol)

74. isoheptadecanoyl-1-acylglycerol-3-phosphate O-acyltransferase (rxn10214_c), EC 2.3.1.51
   fa11coa + 1-isoheptadecanoyl-sn-glycerol 3-phosphate → CoA + H+ + 1,2-diisoheptadecanoyl-sn-glycerol 3-phosphate  (cytosol)

75. isoheptadecanoyl-phosphatidate cytidylyltransferase (rxn10220_c), EC 2.7.7.41
   CTP + 1,2-diisoheptadecanoyl-sn-glycerol 3-phosphate ⇌ PPi + H+ + CDP-1,2-diisoheptadecanoylglycerol  (cytosol)
   Genes: 1590_._337_._peg_._431

76. isoheptadecanoyl-CDPdiacylglycerol-serine O-phosphatidyltransferase (rxn10226_c), EC 2.7.8.8
   L-Serine + CDP-1,2-diisoheptadecanoylglycerol → CMP + 2 H+ + Diisoheptadecanoylphosphatidylserine  (cytosol)

77. isoheptadecanoyl-phosphatidylserine decarboxylase (rxn10232_c), EC 4.1.1.65
   2 H+ + Diisoheptadecanoylphosphatidylserine → CO2 + Diisoheptadecanoylphosphatidylethanolamine  (cytosol)

78. isoheptadecanoyl-phosphatidic acid phosphatase (rxn10238_c), EC 3.1.3.4
   H2O + 1,2-diisoheptadecanoyl-sn-glycerol 3-phosphate → Phosphate + H+ + 1,2-Diisoheptadecanoyl-sn-glycerol  (cytosol)

79. isoheptadecanoyl-UDP-glucosyltransferase (monoglucosyl) (rxn10283_c)
   UDP-glucose + 1,2-Diisoheptadecanoyl-sn-glycerol → UDP + Monoglucosyl-1,2 diisoheptadecanoylglycerol  (cytosol)

80. isoheptadecanoyl-UDP-glucosyltransferase (diglucosyl) (rxn10274_c)
   UDP-glucose + Monoglucosyl-1,2 diisoheptadecanoylglycerol → UDP + Diglucosyl-1,2 diisoheptadecanoylglycerol  (cytosol)

81. isoheptadecanoyl-lipoteichoic acid synthesis (n=24), linked, unsubstituted (rxn10292_c), EC 2.7.8.12
   24 CDPglycerol + Diglucosyl-1,2 diisoheptadecanoylglycerol → 24 CMP + 24 H+ + Isoheptadecanoyllipoteichoic acid (n=24), linked, unsubstituted  (cytosol)

82. isoheptadecanoyl-lipoteichoic acid synthesis (n=24), linked, glucose substituted (rxn10301_c), EC 2.4.1.52
   24 UDP-glucose + Isoheptadecanoyllipoteichoic acid (n=24), linked, unsubstituted ⇌ 24 UDP + Isoheptadecanoyllipoteichoic acid (n=24), linked, glucose substituted  (cytosol)
   Genes: 1590_._337_._peg_._2808 or 1590_._337_._peg_._2813 or 1590_._337_._peg_._2814 or 1590_._337_._peg_._2815

83. isoheptadecanoyl-lipoteichoic acid synthesis (n=24), unlinked, D-alanine substituted (rxn10319_c)
   24 ATP + 24 D-Alanine + Isoheptadecanoyllipoteichoic acid (n=24), linked, unsubstituted → 24 PPi + 24 AMP + 48 H+ + Isoheptadecanoyllipoteichoic acid (n=24), linked, D-alanine substituted  (cytosol)
   Genes: 1590_._337_._peg_._401

84. isoheptadecanoyl-lipoteichoic acid synthesis (n=24), linked, N-acetylglucosamine substituted (rxn10310_c), EC 2.7.8.-
   24 UDP-N-acetylglucosamine + Isoheptadecanoyllipoteichoic acid (n=24), linked, unsubstituted → 24 UDP + Isoheptadecanoyllipoteichoic acid (n=24), linked, N-acetyl-D-glucosamine  (cytosol)

85. anteisoheptadecanoyl-CDPdiacylglycerol-serine O-phosphatidyltransferase (rxn10227_c), EC 2.7.8.8
   L-Serine + CDP-1,2-dianteisoheptadecanoylglycerol → CMP + 2 H+ + Dianteisoheptadecanoylphosphatidylserine  (cytosol)

86. anteisoheptadecanoyl-phosphatidylserine decarboxylase (rxn10233_c), EC 4.1.1.65
   2 H+ + Dianteisoheptadecanoylphosphatidylserine → CO2 + Dianteisoheptadecanoylphosphatidylethanolamine  (cytosol)

87. anteisoheptadecanoyl-phosphatidic acid phosphatase (rxn10239_c), EC 3.1.3.4
   H2O + 1,2-dianteisoheptadecanoyl-sn-glycerol 3-phosphate → Phosphate + H+ + 1,2-Dianteisoheptadecanoyl-sn-glycerol  (cytosol)

88. anteisoheptadecanoyl-UDP-glucosyltransferase (monoglucosyl) (rxn10284_c)
   UDP-glucose + 1,2-Dianteisoheptadecanoyl-sn-glycerol → UDP + Monoglucosyl-1,2 dianteisoheptadecanoylglycerol  (cytosol)

89. anteisoheptadecanoyl-UDP-glucosyltransferase (diglucosyl) (rxn10275_c)
   UDP-glucose + Monoglucosyl-1,2 dianteisoheptadecanoylglycerol → UDP + Diglucosyl-1,2 dianteisoheptadecanoylglycerol  (cytosol)

90. anteisoheptadecanoyl-lipoteichoic acid synthesis (n=24), linked, unsubstituted (rxn10293_c), EC 2.7.8.12
   24 CDPglycerol + Diglucosyl-1,2 dianteisoheptadecanoylglycerol → 24 CMP + 24 H+ + Anteisoheptadecanoyllipoteichoic acid (n=24), linked, unsubstituted  (cytosol)

91. anteisoheptadecanoyl-lipoteichoic acid synthesis (n=24), linked, glucose substituted (rxn10302_c), EC 2.4.1.52
   24 UDP-glucose + Anteisoheptadecanoyllipoteichoic acid (n=24), linked, unsubstituted ⇌ 24 UDP + Anteisoheptadecanoyllipoteichoic acid (n=24), linked, glucose substituted  (cytosol)
   Genes: 1590_._337_._peg_._2808 or 1590_._337_._peg_._2813 or 1590_._337_._peg_._2814 or 1590_._337_._peg_._2815

92. anteisoheptadecanoyl-lipoteichoic acid synthesis (n=24), unlinked, D-alanine substituted (rxn10320_c)
   24 ATP + 24 D-Alanine + Anteisoheptadecanoyllipoteichoic acid (n=24), linked, unsubstituted → 24 PPi + 24 AMP + 48 H+ + Anteisoheptadecanoyllipoteichoic acid (n=24), linked, D-alanine substituted  (cytosol)
   Genes: 1590_._337_._peg_._401

93. anteisoheptadecanoyl-lipoteichoic acid synthesis (n=24), linked, N-acetylglucosamine substituted (rxn10311_c), EC 2.7.8.-
   24 UDP-N-acetylglucosamine + Anteisoheptadecanoyllipoteichoic acid (n=24), linked, unsubstituted → 24 UDP + Anteisoheptadecanoyllipoteichoic acid (n=24), linked, N-acetyl-D-glucosamine  (cytosol)

94. 12-methyl-tetra-decanoyl-ACP:[acyl-carrier-protein] transferase (rxn05451_c), EC 2.3.1.0
   CoA + 2 H+ + 12-methyl-tetra-decanoyl-ACP ⇌ fa4coa + ACP  (cytosol)
   Genes: 1590_._337_._peg_._110

95. 12-methyl-tridecanoyl-ACP:[acyl-carrier-protein] transferase (rxn05455_c), EC 2.3.1.0
   CoA + 2 H+ + 12-methyl-tridecanoyl-ACP ⇌ fa1coa + ACP  (cytosol)
   Genes: 1590_._337_._peg_._110

96. 15-methyl-hexa-decanoyl-ACP:[acyl-carrier-protein] transferase (rxn05454_c), EC 2.3.1.0
   CoA + 2 H+ + 15-methyl-hexa-decanoyl-ACP ⇌ fa11coa + ACP  (cytosol)
   Genes: 1590_._337_._peg_._110

97. 14-methyl-pentadecanoyl-ACP:[acyl-carrier-protein] transferase (rxn05456_c), EC 2.3.1.0
   CoA + 2 H+ + 14-methyl-pentadecanoyl-ACP ⇌ fa6coa + ACP  (cytosol)
   Genes: 1590_._337_._peg_._110

98. 3-methylbutanoyl-CoA:[acyl-carrier-protein] transferase (rxn05383_c), EC 2.3.1.0
   Isovaleryl-CoA + ACP ⇌ CoA + H+ + isovaleryl-ACP  (cytosol)
   Genes: 1590_._337_._peg_._110

99. 3-methylbutanoyl-ACP:malonyl-[acyl-carrier-protein] C-acyltransferase (decarboxylating) (rxn05384_c), EC 2.3.1.0
   Malonyl-acyl-carrierprotein- + isovaleryl-ACP → CO2 + ACP + 5-methyl-3-oxo-hexanoyl-ACP  (cytosol)
   Genes: (1590_._337_._peg_._108 or 1590_._337_._peg_._604) and 1590_._337_._peg_._112

100. 5-methyl-3-oxo-hexanoyl-ACP:NADP+ oxidoreductase (rxn05385_c), EC 1.1.1.0
   NADPH + H+ + 5-methyl-3-oxo-hexanoyl-ACP → NADP + 5-methyl-3-hydroxy-hexanoyl-ACP  (cytosol)

101. 5-methyl-3-hydroxy-hexanoyl-ACP hydro-lyase (rxn05386_c), EC 4.2.1.0
   5-methyl-3-hydroxy-hexanoyl-ACP → H2O + 5-methyl-trans-hex-2-enoyl-ACP  (cytosol)

102. 5-methyl-trans-hex-2-enoyl-ACP:NAD+ oxidoreductase (A-specific) (rxn05439_c), EC 1.3.1.0
   NADH + H+ + 5-methyl-trans-hex-2-enoyl-ACP → NAD + 5-methyl-hexanoyl-ACP  (cytosol)
   Genes: 1590_._337_._peg_._118

103. 5-methyl-hexanoyl-ACP:malonyl-[acyl-carrier-protein] C-acyltransferase (decarboxylating) (rxn05388_c), EC 2.3.1.0
   Malonyl-acyl-carrierprotein- + 5-methyl-hexanoyl-ACP → CO2 + ACP + 7-methyl-3-oxo-octanoyl-ACP  (cytosol)
   Genes: (1590_._337_._peg_._108 or 1590_._337_._peg_._604) and 1590_._337_._peg_._112

104. 7-methyl-3-oxo-octanoyl-ACP:NADP+ oxidoreductase (rxn05389_c), EC 1.1.1.0
   NADPH + H+ + 7-methyl-3-oxo-octanoyl-ACP → NADP + 7-methyl-3-hydroxy-octanoyl-ACP  (cytosol)

105. 7-methyl-3-hydroxy-octanoyl-ACP hydro-lyase (rxn05390_c), EC 4.2.1.0
   7-methyl-3-hydroxy-octanoyl-ACP → H2O + 7-methyl-trans-oct-2-enoyl-ACP  (cytosol)

106. 7-methyl-trans-oct-2-enoyl-ACP:NAD+ oxidoreductase (A-specific) (rxn05440_c), EC 1.3.1.0
   NADH + H+ + 7-methyl-trans-oct-2-enoyl-ACP → NAD + 7-methyl-octanoyl-ACP  (cytosol)
   Genes: 1590_._337_._peg_._118

107. 7-methyl-octanoyl-ACP:malonyl-[acyl-carrier-protein] C-acyltransferase (decarboxylating) (rxn05392_c), EC 2.3.1.0
   Malonyl-acyl-carrierprotein- + 7-methyl-octanoyl-ACP → CO2 + ACP + 9-methyl-3-oxo-decanoyl-ACP  (cytosol)
   Genes: (1590_._337_._peg_._108 or 1590_._337_._peg_._604) and 1590_._337_._peg_._112

108. 9-methyl-3-oxo-decanoyl-ACP:NADP+ oxidoreductase (rxn05393_c), EC 1.1.1.0
   NADPH + H+ + 9-methyl-3-oxo-decanoyl-ACP → NADP + 9-methyl-3-hydroxy-decanoyl-ACP  (cytosol)

109. 9-methyl-3-hydroxy-decanoyl-ACP hydro-lyase (rxn05394_c), EC 4.2.1.0
   9-methyl-3-hydroxy-decanoyl-ACP → H2O + 9-methyl-trans-dec-2-enoyl-ACP  (cytosol)

110. 9-methyl-trans-dec-2-enoyl-ACP:NAD+ oxidoreductase (A-specific) (rxn05441_c), EC 1.3.1.0
   NADH + H+ + 9-methyl-trans-dec-2-enoyl-ACP → NAD + 9-methyl-decanoyl-ACP  (cytosol)
   Genes: 1590_._337_._peg_._118

111. 9-methyl-decanoyl-ACP:malonyl-[acyl-carrier-protein] C-acyltransferase (decarboxylating) (rxn05396_c), EC 2.3.1.0
   Malonyl-acyl-carrierprotein- + 9-methyl-decanoyl-ACP → CO2 + ACP + 11-methyl-3-oxo-dodecanoyl-ACP  (cytosol)
   Genes: (1590_._337_._peg_._108 or 1590_._337_._peg_._604) and 1590_._337_._peg_._112

112. 11-methyl-3-oxo-dodecanoyl-ACP:NADP+ oxidoreductase (rxn05397_c), EC 1.1.1.0
   NADPH + H+ + 11-methyl-3-oxo-dodecanoyl-ACP → NADP + 11-methyl-3-hydroxy-dodecanoyl-ACP  (cytosol)

113. 11-methyl-3-hydroxy-dodecanoyl-ACP hydro-lyase (rxn05398_c), EC 4.2.1.0
   11-methyl-3-hydroxy-dodecanoyl-ACP → H2O + 11-methyl-trans-dodec-2-enoyl-ACP  (cytosol)

114. 11-methyl-trans-dodec-2-enoyl-ACP:NAD+ oxidoreductase (A-specific) (rxn05442_c), EC 1.3.1.0
   NADH + H+ + 11-methyl-trans-dodec-2-enoyl-ACP → NAD + 11-methyl-dodecanoyl-ACP  (cytosol)
   Genes: 1590_._337_._peg_._118

115. 11-methyl-dodecanoyl-ACP:malonyl-[acyl-carrier-protein] C-acyltransferase (decarboxylating) (rxn05400_c), EC 2.3.1.0
   Malonyl-acyl-carrierprotein- + 11-methyl-dodecanoyl-ACP → CO2 + ACP + 13-methyl-3-oxo-tetra-decanoyl-ACP  (cytosol)
   Genes: (1590_._337_._peg_._108 or 1590_._337_._peg_._604) and 1590_._337_._peg_._112

116. 13-methyl-3-oxo-tetra-decanoyl-ACP:NADP+ oxidoreductase (rxn05401_c), EC 1.1.1.0
   NADPH + H+ + 13-methyl-3-oxo-tetra-decanoyl-ACP → NADP + 13-methyl-3-hydroxy-tetra-decanoyl-ACP  (cytosol)

117. 13-methyl-3-hydroxy-tetra-decanoyl-ACP hydro-lyase (rxn05402_c), EC 4.2.1.0
   13-methyl-3-hydroxy-tetra-decanoyl-ACP → H2O + 13-methyl-trans-tetra-dec-2-enoyl-ACP  (cytosol)

118. 13-methyl-trans-tetra-dec-2-enoyl-ACP:NAD+ oxidoreductase (A-specific) (rxn05443_c), EC 1.3.1.0
   NADH + H+ + 13-methyl-trans-tetra-dec-2-enoyl-ACP → NAD + 13-methyl-tetra-decanoyl-ACP  (cytosol)
   Genes: 1590_._337_._peg_._118

119. 13-methyl-tetra-decanoyl-ACP:malonyl-[acyl-carrier-protein] C-acyltransferase (decarboxylating) (rxn05404_c), EC 2.3.1.0
   Malonyl-acyl-carrierprotein- + 13-methyl-tetra-decanoyl-ACP → CO2 + ACP + 15-methyl-3-oxo-hexa-decanoyl-ACP  (cytosol)
   Genes: (1590_._337_._peg_._108 or 1590_._337_._peg_._604) and 1590_._337_._peg_._112

120. 15-methyl-3-oxo-hexa-decanoyl-ACP:NADP+ oxidoreductase (rxn05405_c), EC 1.1.1.0
   NADPH + H+ + 15-methyl-3-oxo-hexa-decanoyl-ACP → NADP + 15-methyl-3-hydroxy-hexa-decanoyl-ACP  (cytosol)

121. 15-methyl-3-hydroxy-hexa-decanoyl-ACP hydro-lyase (rxn05406_c), EC 4.2.1.0
   15-methyl-3-hydroxy-hexa-decanoyl-ACP → H2O + 15-methyl-trans-hexa-dec-2-enoyl-ACP  (cytosol)

122. 15-methyl-trans-hexa-dec-2-enoyl-ACP:NAD+ oxidoreductase (A-specific) (rxn05444_c), EC 1.3.1.0
   NADH + H+ + 15-methyl-trans-hexa-dec-2-enoyl-ACP → NAD + 15-methyl-hexa-decanoyl-ACP  (cytosol)
   Genes: 1590_._337_._peg_._118

123. 4-methyl-3-oxo-hexanoyl-ACP:NADP+ oxidoreductase (rxn05360_c), EC 1.1.1.0
   NADPH + H+ + 4-methyl-3-oxo-hexanoyl-ACP → NADP + 4-methyl-3-hydroxy-hexanoyl-ACP  (cytosol)

124. 4-methyl-3-hydroxy-hexanoyl-ACP hydro-lyase (rxn05361_c), EC 4.2.1.0
   4-methyl-3-hydroxy-hexanoyl-ACP → H2O + 4-methyl-trans-hex-2-enoyl-ACP  (cytosol)

125. 4-methyl-trans-hex-2-enoyl-ACP:NAD+ oxidoreductase (A-specific) (rxn05433_c), EC 1.3.1.0
   NADH + H+ + 4-methyl-trans-hex-2-enoyl-ACP → NAD + 4-methyl-hexanoyl-ACP  (cytosol)
   Genes: 1590_._337_._peg_._118

126. 4-methyl-hexanoyl-ACP:malonyl-[acyl-carrier-protein] C-acyltransferase (decarboxylating) (rxn05363_c), EC 2.3.1.0
   Malonyl-acyl-carrierprotein- + 4-methyl-hexanoyl-ACP → CO2 + ACP + 6-methyl-3-oxo-octanoyl-ACP  (cytosol)
   Genes: (1590_._337_._peg_._108 or 1590_._337_._peg_._604) and 1590_._337_._peg_._112

127. 6-methyl-3-oxo-octanoyl-ACP:NADP+ oxidoreductase (rxn05364_c), EC 1.1.1.0
   NADPH + H+ + 6-methyl-3-oxo-octanoyl-ACP → NADP + 6-methyl-3-hydroxy-octanoyl-ACP  (cytosol)

128. 6-methyl-3-hydroxy-octanoyl-ACP hydro-lyase (rxn05365_c), EC 4.2.1.0
   6-methyl-3-hydroxy-octanoyl-ACP → H2O + 6-methyl-trans-oct-2-enoyl-ACP  (cytosol)

129. 6-methyl-trans-oct-2-enoyl-ACP:NAD+ oxidoreductase (A-specific) (rxn05434_c), EC 1.3.1.0
   NADH + H+ + 6-methyl-trans-oct-2-enoyl-ACP → NAD + 6-methyl-octanoyl-ACP  (cytosol)
   Genes: 1590_._337_._peg_._118

130. 6-methyl-octanoyl-ACP:malonyl-[acyl-carrier-protein] C-acyltransferase (decarboxylating) (rxn05367_c), EC 2.3.1.0
   Malonyl-acyl-carrierprotein- + 6-methyl-octanoyl-ACP → CO2 + ACP + 8-methyl-3-oxo-decanoyl-ACP  (cytosol)
   Genes: (1590_._337_._peg_._108 or 1590_._337_._peg_._604) and 1590_._337_._peg_._112

131. 8-methyl-3-oxo-decanoyl-ACP:NADP+ oxidoreductase (rxn05368_c), EC 1.1.1.0
   NADPH + H+ + 8-methyl-3-oxo-decanoyl-ACP → NADP + 8-methyl-3-hydroxy-decanoyl-ACP  (cytosol)

132. 8-methyl-3-hydroxy-decanoyl-ACP hydro-lyase (rxn05369_c), EC 4.2.1.0
   8-methyl-3-hydroxy-decanoyl-ACP → H2O + 8-methyl-trans-dec-2-enoyl-ACP  (cytosol)

133. 8-methyl-trans-dec-2-enoyl-ACP:NAD+ oxidoreductase (A-specific) (rxn05435_c), EC 1.3.1.0
   NADH + H+ + 8-methyl-trans-dec-2-enoyl-ACP → NAD + 8-methyl-decanoyl-ACP  (cytosol)
   Genes: 1590_._337_._peg_._118

134. 8-methyl-decanoyl-ACP:malonyl-[acyl-carrier-protein] C-acyltransferase (decarboxylating) (rxn05371_c), EC 2.3.1.0
   Malonyl-acyl-carrierprotein- + 8-methyl-decanoyl-ACP → CO2 + ACP + 10-methyl-3-oxo-dodecanoyl-ACP  (cytosol)
   Genes: (1590_._337_._peg_._108 or 1590_._337_._peg_._604) and 1590_._337_._peg_._112

135. 10-methyl-3-oxo-dodecanoyl-ACP:NADP+ oxidoreductase (rxn05372_c), EC 1.1.1.0
   NADPH + H+ + 10-methyl-3-oxo-dodecanoyl-ACP → NADP + 10-methyl-3-hydroxy-dodecanoyl-ACP  (cytosol)

136. 10-methyl-3-hydroxy-dodecanoyl-ACP hydro-lyase (rxn05373_c), EC 4.2.1.0
   10-methyl-3-hydroxy-dodecanoyl-ACP → H2O + 10-methyl-trans-dodec-2-enoyl-ACP  (cytosol)

137. 10-methyl-trans-dodec-2-enoyl-ACP:NAD+ oxidoreductase (A-specific) (rxn05436_c), EC 1.3.1.0
   NADH + H+ + 10-methyl-trans-dodec-2-enoyl-ACP → NAD + 10-methyl-dodecanoyl-ACP  (cytosol)
   Genes: 1590_._337_._peg_._118

138. 10-methyl-dodecanoyl-ACP:malonyl-[acyl-carrier-protein] C-acyltransferase (decarboxylating) (rxn05375_c), EC 2.3.1.0
   Malonyl-acyl-carrierprotein- + 10-methyl-dodecanoyl-ACP → CO2 + ACP + 12-methyl-3-oxo-tetra-decanoyl-ACP  (cytosol)
   Genes: (1590_._337_._peg_._108 or 1590_._337_._peg_._604) and 1590_._337_._peg_._112

139. 12-methyl-3-oxo-tetra-decanoyl-ACP:NADP+ oxidoreductase (rxn05376_c), EC 1.1.1.0
   NADPH + H+ + 12-methyl-3-oxo-tetra-decanoyl-ACP → NADP + 12-methyl-3-hydroxy-tetra-decanoyl-ACP  (cytosol)

140. 12-methyl-3-hydroxy-tetra-decanoyl-ACP hydro-lyase (rxn05377_c), EC 4.2.1.0
   12-methyl-3-hydroxy-tetra-decanoyl-ACP → H2O + 12-methyl-trans-tetra-dec-2-enoyl-ACP  (cytosol)

141. 12-methyl-trans-tetra-dec-2-enoyl-ACP:NAD+ oxidoreductase (A-specific) (rxn05437_c), EC 1.3.1.0
   NADH + H+ + 12-methyl-trans-tetra-dec-2-enoyl-ACP → NAD + 12-methyl-tetra-decanoyl-ACP  (cytosol)
   Genes: 1590_._337_._peg_._118

142. 12-methyl-tetra-decanoyl-ACP:malonyl-[acyl-carrier-protein] C-acyltransferase (decarboxylating) (rxn05379_c), EC 2.3.1.0
   Malonyl-acyl-carrierprotein- + 12-methyl-tetra-decanoyl-ACP → CO2 + ACP + 14-methyl-3-oxo-hexa-decanoyl-ACP  (cytosol)
   Genes: (1590_._337_._peg_._108 or 1590_._337_._peg_._604) and 1590_._337_._peg_._112

143. 14-methyl-3-oxo-hexa-decanoyl-ACP:NADP+ oxidoreductase (rxn05380_c), EC 1.1.1.0
   NADPH + H+ + 14-methyl-3-oxo-hexa-decanoyl-ACP → NADP + 14-methyl-3-hydroxy-hexa-decanoyl-ACP  (cytosol)